One subsystem of OcolligataOC4 (maureencarey/paradigm), a genome-scale metabolic model of an organism or community that the file does not name: 3 reactions and 1 gene.
The model file names no subsystems; reactions are grouped by the subsystem or pathway that their identifiers have in BiGG, VMH, KEGG or MetaCyc, so a group may be only a fragment of its pathway.

1. Palmitoyl-CoA:retinol O-acyltransferase (cis-retinol), EC 2.3.1.76
   Palmitoyl-CoA (n-C16:0CoA) [cytoplasm] + 11-cis-Retinol [cytoplasm] → CoA [cytoplasm] + 11-cis-Retinyl palmitate [eyespot]
   Genes: M896_050230-t26_1-p1

2. Acetyl-CoA:retinol O-acyltransferase
   Acetyl-CoA [cytoplasm] + All-trans-Retinol [cytoplasm] → CoA [cytoplasm] + All-trans-Retinyl acetate [eyespot]
   Genes: M896_050230-t26_1-p1

3. Palmitoyl-CoA:retinol O-acyltransferase (trans-retinol), EC 2.3.1.76
   Palmitoyl-CoA (n-C16:0CoA) [cytoplasm] + All-trans-Retinol [cytoplasm] → CoA [cytoplasm] + All-trans-Retinyl palmitate [eyespot]
   Genes: M896_050230-t26_1-p1

Subsystem: Retinol metabolism